One subsystem of ecYeastGEM_HiT (SysBioChalmers/workshops), a genome-scale metabolic model of Saccharomyces cerevisiae S288C: 100 reactions and 13 genes.

- acetyl-CoA [mitochondrion] + ATP [mitochondrion] + bicarbonate [mitochondrion] + 2.354e-05 prot_P32874 [cytoplasm] -> ADP [mitochondrion] + H+ [mitochondrion] + malonyl-CoA [mitochondrion] + phosphate [mitochondrion]. acetyl-Coa carboxylase (No1), encoded by HFA1.
- malonyl-CoA [mitochondrion] + ACP1 [mitochondrion] + 2.7778e-06 prot_P32463 [cytoplasm] + 2.7778e-06 prot_Q12283 [cytoplasm] -> carboxyacetyl-ACP [mitochondrion] + CoA [mitochondrion]. malonyl-CoA-ACP transacylase (No1), encoded by ACP1 and MCT1.
- acetyl-ACP [mitochondrion] + carboxyacetyl-ACP [mitochondrion] + H+ [mitochondrion] + 5.0413e-07 prot_P32463 [cytoplasm] + 5.0413e-07 prot_P39525 [cytoplasm] -> CO2 [mitochondrion] + ACP1 [mitochondrion] + acetoacetyl-ACP [mitochondrion]. B-ketoacyl-ACP synthase (acetoacetyl-ACP) (No1), encoded by CEM1 and ACP1.
- H+ [mitochondrion] + NADPH [mitochondrion] + acetoacetyl-ACP [mitochondrion] + 2.3641e-06 prot_P35731 [cytoplasm] -> NADP(+) [mitochondrion] + 3-hydroxybutanoyl-ACP [mitochondrion]. 3-oxoacyl-ACP reductase (3-hydroxybutanoyl-ACP) (No1), encoded by OAR1.
- carboxyacetyl-ACP [mitochondrion] + H+ [mitochondrion] + butanoyl-ACP [mitochondrion] + 5.0413e-07 prot_P32463 [cytoplasm] + 5.0413e-07 prot_P39525 [cytoplasm] -> CO2 [mitochondrion] + ACP1 [mitochondrion] + 3-oxo-hexanoyl-ACP [mitochondrion]. B-ketoacyl-ACP synthase (3-oxo-hexanoyl-ACP) (No1), encoded by CEM1 and ACP1.
- H+ [mitochondrion] + NADPH [mitochondrion] + 3-oxo-hexanoyl-ACP [mitochondrion] + 2.3641e-06 prot_P35731 [cytoplasm] -> NADP(+) [mitochondrion] + 3-hydroxyhexanoyl-ACP [mitochondrion]. 3-oxoacyl-ACP reductase (3-hydroxyhexanoyl-ACP) (No1), encoded by OAR1.
- carboxyacetyl-ACP [mitochondrion] + H+ [mitochondrion] + hexanoyl-ACP [mitochondrion] + 5.0413e-07 prot_P32463 [cytoplasm] + 5.0413e-07 prot_P39525 [cytoplasm] -> CO2 [mitochondrion] + ACP1 [mitochondrion] + 3-oxo-octanoyl-ACP [mitochondrion]. B-ketoacyl-ACP synthase (3-oxo-octanoyl-ACP) (No1), encoded by CEM1 and ACP1.
- H+ [mitochondrion] + NADPH [mitochondrion] + 3-oxo-octanoyl-ACP [mitochondrion] + 2.3641e-06 prot_P35731 [cytoplasm] -> NADP(+) [mitochondrion] + 3-hydroxyoctanoyl-ACP [mitochondrion]. 3-oxoacyl-ACP reductase (3-hydroxyoctanoyl-ACP) (No1), encoded by OAR1.
- carboxyacetyl-ACP [mitochondrion] + CoA [mitochondrion] + 0.00023148 prot_P32463 [cytoplasm] + 0.00023148 prot_Q12283 [cytoplasm] -> malonyl-CoA [mitochondrion] + ACP1 [mitochondrion]. malonyl-CoA-ACP transacylase (reversible) (No1), encoded by ACP1 and MCT1.
- acetyl-CoA + ATP + bicarbonate + 0.00022584 prot_P48445 + 8.5022e-06 prot_Q00955 -> ADP + H+ + malonyl-CoA + phosphate in the cytoplasm. acetyl-CoA carboxylase, reaction (No1), encoded by BPL1 and ACC1.
- acetyl-CoA + 21 H+ + 7 malonyl-CoA + 14 NADPH + 0.00017854 prot_P07149 + 0.00017854 prot_P19097 -> 7 CO2 + 7 CoA + 7 H2O + 14 NADP(+) + palmitoyl-CoA in the cytoplasm. fatty-acyl-CoA synthase (n-C16:0CoA) (No1), encoded by FAS1 and FAS2.
- acetyl-CoA + 24 H+ + 8 malonyl-CoA + 16 NADPH + 0.000204045 prot_P07149 + 0.000204045 prot_P19097 -> 8 CO2 + 8 CoA + 8 H2O + 16 NADP(+) + stearoyl-CoA in the cytoplasm. fatty-acyl-CoA synthase (n-C18:0CoA) (No1), encoded by FAS1 and FAS2.
- ATP [peroxisome] + CoA [peroxisome] + decanoate [peroxisome] + 0.0095785 prot_P39518 [cytoplasm] -> AMP [peroxisome] + decanoyl-CoA [peroxisome] + diphosphate [peroxisome]. fatty-acid--CoA ligase (decanoate) (No1), encoded by FAA2.
- AMP [peroxisome] + decanoyl-CoA [peroxisome] + diphosphate [peroxisome] + 0.00079271 prot_P39518 [cytoplasm] -> ATP [peroxisome] + CoA [peroxisome] + decanoate [peroxisome]. fatty-acid--CoA ligase (decanoate) (reversible) (No1), encoded by FAA2.
- ATP [peroxisome] + CoA [peroxisome] + laurate [peroxisome] + 0.0095785 prot_P39518 [cytoplasm] -> AMP [peroxisome] + diphosphate [peroxisome] + lauroyl-CoA [peroxisome]. fatty-acid--CoA ligase (dodecanoate) (No1), encoded by FAA2.
- AMP [peroxisome] + diphosphate [peroxisome] + lauroyl-CoA [peroxisome] + 0.00079271 prot_P39518 [cytoplasm] -> ATP [peroxisome] + CoA [peroxisome] + laurate [peroxisome]. fatty-acid--CoA ligase (dodecanoate) (reversible) (No1), encoded by FAA2.
- ATP [peroxisome] + CoA [peroxisome] + palmitate [peroxisome] + 0.0095785 prot_P39518 [cytoplasm] -> AMP [peroxisome] + diphosphate [peroxisome] + palmitoyl-CoA [peroxisome]. fatty-acid--CoA ligase (hexadecanoate) (No1), encoded by FAA2.
- AMP [peroxisome] + diphosphate [peroxisome] + palmitoyl-CoA [peroxisome] + 0.00079271 prot_P39518 [cytoplasm] -> ATP [peroxisome] + CoA [peroxisome] + palmitate [peroxisome]. fatty-acid--CoA ligase (hexadecanoate) (reversible) (No1), encoded by FAA2.
- ATP [peroxisome] + CoA [peroxisome] + octanoate [peroxisome] + 0.0095785 prot_P39518 [cytoplasm] -> AMP [peroxisome] + diphosphate [peroxisome] + octanoyl-CoA [peroxisome]. fatty-acid--CoA ligase (octanoate) (No1), encoded by FAA2.
- AMP [peroxisome] + diphosphate [peroxisome] + octanoyl-CoA [peroxisome] + 0.00079271 prot_P39518 [cytoplasm] -> ATP [peroxisome] + CoA [peroxisome] + octanoate [peroxisome]. fatty-acid--CoA ligase (octanoate) (reversible) (No1), encoded by FAA2.
- ATP [peroxisome] + CoA [peroxisome] + myristate [peroxisome] + 0.0095785 prot_P39518 [cytoplasm] -> AMP [peroxisome] + diphosphate [peroxisome] + myristoyl-CoA [peroxisome]. fatty-acid--CoA ligase (tetradecanoate) (No1), encoded by FAA2.
- AMP [peroxisome] + diphosphate [peroxisome] + myristoyl-CoA [peroxisome] + 0.00079271 prot_P39518 [cytoplasm] -> ATP [peroxisome] + CoA [peroxisome] + myristate [peroxisome]. fatty-acid--CoA ligase (tetradecanoate) (reversible) (No1), encoded by FAA2.
- CoA [endoplasmic reticulum membrane] + ATP [endoplasmic reticulum membrane] + laurate [endoplasmic reticulum membrane] + 0.0095785 prot_P30624 [cytoplasm] -> lauroyl-CoA [endoplasmic reticulum membrane] + AMP [endoplasmic reticulum membrane] + diphosphate [endoplasmic reticulum membrane]. fatty-acid--CoA ligase (dodecanoate), ER membrane (No1), encoded by FAA1.
- lauroyl-CoA [endoplasmic reticulum membrane] + AMP [endoplasmic reticulum membrane] + diphosphate [endoplasmic reticulum membrane] + 0.00079271 prot_P30624 [cytoplasm] -> CoA [endoplasmic reticulum membrane] + ATP [endoplasmic reticulum membrane] + laurate [endoplasmic reticulum membrane]. fatty-acid--CoA ligase (dodecanoate), ER membrane (reversible) (No1), encoded by FAA1.
- CoA + ATP + myristate -> pmet_r_2195 in the endoplasmic reticulum membrane. fatty-acid--CoA ligase (tetradecanoate), ER membrane (arm), encoded by FAA4 or FAA1.
- pmet_r_2195 [endoplasmic reticulum membrane] + 0.0095785 prot_P47912 [cytoplasm] -> myristoyl-CoA [endoplasmic reticulum membrane] + AMP [endoplasmic reticulum membrane] + diphosphate [endoplasmic reticulum membrane]. fatty-acid--CoA ligase (tetradecanoate), ER membrane (No1), encoded by FAA4.
- myristoyl-CoA + AMP + diphosphate -> pmet_r_2195_REV in the endoplasmic reticulum membrane. fatty-acid--CoA ligase (tetradecanoate), ER membrane (reversible) (arm), encoded by FAA4 or FAA1.
- 0.00079271 prot_P47912 [cytoplasm] + pmet_r_2195_REV [endoplasmic reticulum membrane] -> CoA [endoplasmic reticulum membrane] + ATP [endoplasmic reticulum membrane] + myristate [endoplasmic reticulum membrane]. fatty-acid--CoA ligase (tetradecanoate), ER membrane (reversible) (No1), encoded by FAA4.
- 0.00079271 prot_P30624 [cytoplasm] + pmet_r_2195_REV [endoplasmic reticulum membrane] -> CoA [endoplasmic reticulum membrane] + ATP [endoplasmic reticulum membrane] + myristate [endoplasmic reticulum membrane]. fatty-acid--CoA ligase (tetradecanoate), ER membrane (reversible) (No2), encoded by FAA1.
- 0.0095785 prot_P30624 [cytoplasm] + pmet_r_2195 [endoplasmic reticulum membrane] -> myristoyl-CoA [endoplasmic reticulum membrane] + AMP [endoplasmic reticulum membrane] + diphosphate [endoplasmic reticulum membrane]. fatty-acid--CoA ligase (tetradecanoate), ER membrane (No2), encoded by FAA1.
- CoA + ATP + palmitate -> pmet_r_2196 in the endoplasmic reticulum membrane. fatty-acid--CoA ligase (hexadecanoate), ER membrane (arm), encoded by FAA4 or FAA1.
- 0.0095785 prot_P47912 [cytoplasm] + pmet_r_2196 [endoplasmic reticulum membrane] -> palmitoyl-CoA [endoplasmic reticulum membrane] + AMP [endoplasmic reticulum membrane] + diphosphate [endoplasmic reticulum membrane]. fatty-acid--CoA ligase (hexadecanoate), ER membrane (No1), encoded by FAA4.
- palmitoyl-CoA + AMP + diphosphate -> pmet_r_2196_REV in the endoplasmic reticulum membrane. fatty-acid--CoA ligase (hexadecanoate), ER membrane (reversible) (arm), encoded by FAA4 or FAA1.
- 0.00079271 prot_P47912 [cytoplasm] + pmet_r_2196_REV [endoplasmic reticulum membrane] -> CoA [endoplasmic reticulum membrane] + ATP [endoplasmic reticulum membrane] + palmitate [endoplasmic reticulum membrane]. fatty-acid--CoA ligase (hexadecanoate), ER membrane (reversible) (No1), encoded by FAA4.
- 0.00079271 prot_P30624 [cytoplasm] + pmet_r_2196_REV [endoplasmic reticulum membrane] -> CoA [endoplasmic reticulum membrane] + ATP [endoplasmic reticulum membrane] + palmitate [endoplasmic reticulum membrane]. fatty-acid--CoA ligase (hexadecanoate), ER membrane (reversible) (No2), encoded by FAA1.
- 0.0095785 prot_P30624 [cytoplasm] + pmet_r_2196 [endoplasmic reticulum membrane] -> palmitoyl-CoA [endoplasmic reticulum membrane] + AMP [endoplasmic reticulum membrane] + diphosphate [endoplasmic reticulum membrane]. fatty-acid--CoA ligase (hexadecanoate), ER membrane (No2), encoded by FAA1.
- CoA + ATP + palmitoleate -> pmet_r_2197 in the endoplasmic reticulum membrane. fatty-acid--CoA ligase (hexadecenoate), ER membrane (arm), encoded by FAA4 or FAA1.
- 0.0095785 prot_P47912 [cytoplasm] + pmet_r_2197 [endoplasmic reticulum membrane] -> palmitoleoyl-CoA(4-) [endoplasmic reticulum membrane] + AMP [endoplasmic reticulum membrane] + diphosphate [endoplasmic reticulum membrane]. fatty-acid--CoA ligase (hexadecenoate), ER membrane (No1), encoded by FAA4.
- palmitoleoyl-CoA(4-) + AMP + diphosphate -> pmet_r_2197_REV in the endoplasmic reticulum membrane. fatty-acid--CoA ligase (hexadecenoate), ER membrane (reversible) (arm), encoded by FAA4 or FAA1.
- 0.00079271 prot_P47912 [cytoplasm] + pmet_r_2197_REV [endoplasmic reticulum membrane] -> CoA [endoplasmic reticulum membrane] + ATP [endoplasmic reticulum membrane] + palmitoleate [endoplasmic reticulum membrane]. fatty-acid--CoA ligase (hexadecenoate), ER membrane (reversible) (No1), encoded by FAA4.
- 0.00079271 prot_P30624 [cytoplasm] + pmet_r_2197_REV [endoplasmic reticulum membrane] -> CoA [endoplasmic reticulum membrane] + ATP [endoplasmic reticulum membrane] + palmitoleate [endoplasmic reticulum membrane]. fatty-acid--CoA ligase (hexadecenoate), ER membrane (reversible) (No2), encoded by FAA1.
- 0.0095785 prot_P30624 [cytoplasm] + pmet_r_2197 [endoplasmic reticulum membrane] -> palmitoleoyl-CoA(4-) [endoplasmic reticulum membrane] + AMP [endoplasmic reticulum membrane] + diphosphate [endoplasmic reticulum membrane]. fatty-acid--CoA ligase (hexadecenoate), ER membrane (No2), encoded by FAA1.
- CoA + ATP + stearate -> pmet_r_2198 in the endoplasmic reticulum membrane. fatty-acid--CoA ligase (octadecanoate), ER membrane (arm), encoded by FAA4 or FAA1.
- 0.0095785 prot_P47912 [cytoplasm] + pmet_r_2198 [endoplasmic reticulum membrane] -> stearoyl-CoA [endoplasmic reticulum membrane] + AMP [endoplasmic reticulum membrane] + diphosphate [endoplasmic reticulum membrane]. fatty-acid--CoA ligase (octadecanoate), ER membrane (No1), encoded by FAA4.
- stearoyl-CoA + AMP + diphosphate -> pmet_r_2198_REV in the endoplasmic reticulum membrane. fatty-acid--CoA ligase (octadecanoate), ER membrane (reversible) (arm), encoded by FAA4 or FAA1.
- 0.00079271 prot_P47912 [cytoplasm] + pmet_r_2198_REV [endoplasmic reticulum membrane] -> CoA [endoplasmic reticulum membrane] + ATP [endoplasmic reticulum membrane] + stearate [endoplasmic reticulum membrane]. fatty-acid--CoA ligase (octadecanoate), ER membrane (reversible) (No1), encoded by FAA4.
- 0.00079271 prot_P30624 [cytoplasm] + pmet_r_2198_REV [endoplasmic reticulum membrane] -> CoA [endoplasmic reticulum membrane] + ATP [endoplasmic reticulum membrane] + stearate [endoplasmic reticulum membrane]. fatty-acid--CoA ligase (octadecanoate), ER membrane (reversible) (No2), encoded by FAA1.
- 0.0095785 prot_P30624 [cytoplasm] + pmet_r_2198 [endoplasmic reticulum membrane] -> stearoyl-CoA [endoplasmic reticulum membrane] + AMP [endoplasmic reticulum membrane] + diphosphate [endoplasmic reticulum membrane]. fatty-acid--CoA ligase (octadecanoate), ER membrane (No2), encoded by FAA1.
- CoA + ATP + oleate -> pmet_r_2199 in the endoplasmic reticulum membrane. fatty-acid--CoA ligase (octadecenoate), ER membrane (arm), encoded by FAA4 or FAA1.
- 0.0095785 prot_P47912 [cytoplasm] + pmet_r_2199 [endoplasmic reticulum membrane] -> oleoyl-CoA [endoplasmic reticulum membrane] + AMP [endoplasmic reticulum membrane] + diphosphate [endoplasmic reticulum membrane]. fatty-acid--CoA ligase (octadecenoate), ER membrane (No1), encoded by FAA4.
- oleoyl-CoA + AMP + diphosphate -> pmet_r_2199_REV in the endoplasmic reticulum membrane. fatty-acid--CoA ligase (octadecenoate), ER membrane (reversible) (arm), encoded by FAA4 or FAA1.
- 0.00079271 prot_P47912 [cytoplasm] + pmet_r_2199_REV [endoplasmic reticulum membrane] -> CoA [endoplasmic reticulum membrane] + ATP [endoplasmic reticulum membrane] + oleate [endoplasmic reticulum membrane]. fatty-acid--CoA ligase (octadecenoate), ER membrane (reversible) (No1), encoded by FAA4.
- 0.00079271 prot_P30624 [cytoplasm] + pmet_r_2199_REV [endoplasmic reticulum membrane] -> CoA [endoplasmic reticulum membrane] + ATP [endoplasmic reticulum membrane] + oleate [endoplasmic reticulum membrane]. fatty-acid--CoA ligase (octadecenoate), ER membrane (reversible) (No2), encoded by FAA1.
- 0.0095785 prot_P30624 [cytoplasm] + pmet_r_2199 [endoplasmic reticulum membrane] -> oleoyl-CoA [endoplasmic reticulum membrane] + AMP [endoplasmic reticulum membrane] + diphosphate [endoplasmic reticulum membrane]. fatty-acid--CoA ligase (octadecenoate), ER membrane (No2), encoded by FAA1.
- CoA [lipid particle] + ATP [lipid particle] + laurate [lipid particle] + 0.0095785 prot_P30624 [cytoplasm] -> diphosphate [lipid particle] + AMP [lipid particle] + lauroyl-CoA [lipid particle]. fatty-acid--CoA ligase (dodecanoate), lipid particle (No1), encoded by FAA1.
- diphosphate [lipid particle] + AMP [lipid particle] + lauroyl-CoA [lipid particle] + 0.00079271 prot_P30624 [cytoplasm] -> CoA [lipid particle] + ATP [lipid particle] + laurate [lipid particle]. fatty-acid--CoA ligase (dodecanoate), lipid particle (reversible) (No1), encoded by FAA1.
- CoA + ATP + myristate -> pmet_r_2201 in the lipid particle. fatty-acid--CoA ligase (tetradecanoate), lipid particle (arm), encoded by FAA4 or FAA1.
- 0.0095785 prot_P47912 [cytoplasm] + pmet_r_2201 [lipid particle] -> diphosphate [lipid particle] + AMP [lipid particle] + myristoyl-CoA [lipid particle]. fatty-acid--CoA ligase (tetradecanoate), lipid particle (No1), encoded by FAA4.
- diphosphate + AMP + myristoyl-CoA -> pmet_r_2201_REV in the lipid particle. fatty-acid--CoA ligase (tetradecanoate), lipid particle (reversible) (arm), encoded by FAA4 or FAA1.
- 0.00079271 prot_P47912 [cytoplasm] + pmet_r_2201_REV [lipid particle] -> CoA [lipid particle] + ATP [lipid particle] + myristate [lipid particle]. fatty-acid--CoA ligase (tetradecanoate), lipid particle (reversible) (No1), encoded by FAA4.
- 0.00079271 prot_P30624 [cytoplasm] + pmet_r_2201_REV [lipid particle] -> CoA [lipid particle] + ATP [lipid particle] + myristate [lipid particle]. fatty-acid--CoA ligase (tetradecanoate), lipid particle (reversible) (No2), encoded by FAA1.
- 0.0095785 prot_P30624 [cytoplasm] + pmet_r_2201 [lipid particle] -> diphosphate [lipid particle] + AMP [lipid particle] + myristoyl-CoA [lipid particle]. fatty-acid--CoA ligase (tetradecanoate), lipid particle (No2), encoded by FAA1.
- CoA + ATP + palmitate -> pmet_r_2202 in the lipid particle. fatty-acid--CoA ligase (hexadecanoate), lipid particle (arm), encoded by FAA4 or FAA1.
- 0.0095785 prot_P47912 [cytoplasm] + pmet_r_2202 [lipid particle] -> diphosphate [lipid particle] + AMP [lipid particle] + palmitoyl-CoA [lipid particle]. fatty-acid--CoA ligase (hexadecanoate), lipid particle (No1), encoded by FAA4.
- diphosphate + AMP + palmitoyl-CoA -> pmet_r_2202_REV in the lipid particle. fatty-acid--CoA ligase (hexadecanoate), lipid particle (reversible) (arm), encoded by FAA4 or FAA1.
- 0.00079271 prot_P47912 [cytoplasm] + pmet_r_2202_REV [lipid particle] -> CoA [lipid particle] + ATP [lipid particle] + palmitate [lipid particle]. fatty-acid--CoA ligase (hexadecanoate), lipid particle (reversible) (No1), encoded by FAA4.
- 0.00079271 prot_P30624 [cytoplasm] + pmet_r_2202_REV [lipid particle] -> CoA [lipid particle] + ATP [lipid particle] + palmitate [lipid particle]. fatty-acid--CoA ligase (hexadecanoate), lipid particle (reversible) (No2), encoded by FAA1.
- 0.0095785 prot_P30624 [cytoplasm] + pmet_r_2202 [lipid particle] -> diphosphate [lipid particle] + AMP [lipid particle] + palmitoyl-CoA [lipid particle]. fatty-acid--CoA ligase (hexadecanoate), lipid particle (No2), encoded by FAA1.
- CoA + ATP + palmitoleate -> pmet_r_2203 in the lipid particle. fatty-acid--CoA ligase (hexadecenoate), lipid particle (arm), encoded by FAA4 or FAA1.
- 0.0095785 prot_P47912 [cytoplasm] + pmet_r_2203 [lipid particle] -> diphosphate [lipid particle] + AMP [lipid particle] + palmitoleoyl-CoA(4-) [lipid particle]. fatty-acid--CoA ligase (hexadecenoate), lipid particle (No1), encoded by FAA4.
- diphosphate + AMP + palmitoleoyl-CoA(4-) -> pmet_r_2203_REV in the lipid particle. fatty-acid--CoA ligase (hexadecenoate), lipid particle (reversible) (arm), encoded by FAA4 or FAA1.
- 0.00079271 prot_P47912 [cytoplasm] + pmet_r_2203_REV [lipid particle] -> CoA [lipid particle] + ATP [lipid particle] + palmitoleate [lipid particle]. fatty-acid--CoA ligase (hexadecenoate), lipid particle (reversible) (No1), encoded by FAA4.
- 0.00079271 prot_P30624 [cytoplasm] + pmet_r_2203_REV [lipid particle] -> CoA [lipid particle] + ATP [lipid particle] + palmitoleate [lipid particle]. fatty-acid--CoA ligase (hexadecenoate), lipid particle (reversible) (No2), encoded by FAA1.
- 0.0095785 prot_P30624 [cytoplasm] + pmet_r_2203 [lipid particle] -> diphosphate [lipid particle] + AMP [lipid particle] + palmitoleoyl-CoA(4-) [lipid particle]. fatty-acid--CoA ligase (hexadecenoate), lipid particle (No2), encoded by FAA1.
- CoA + ATP + stearate -> pmet_r_2204 in the lipid particle. fatty-acid--CoA ligase (octadecanoate), lipid particle (arm), encoded by FAA4 or FAA1.
- 0.0095785 prot_P47912 [cytoplasm] + pmet_r_2204 [lipid particle] -> diphosphate [lipid particle] + AMP [lipid particle] + stearoyl-CoA [lipid particle]. fatty-acid--CoA ligase (octadecanoate), lipid particle (No1), encoded by FAA4.
- diphosphate + AMP + stearoyl-CoA -> pmet_r_2204_REV in the lipid particle. fatty-acid--CoA ligase (octadecanoate), lipid particle (reversible) (arm), encoded by FAA4 or FAA1.
- 0.00079271 prot_P47912 [cytoplasm] + pmet_r_2204_REV [lipid particle] -> CoA [lipid particle] + ATP [lipid particle] + stearate [lipid particle]. fatty-acid--CoA ligase (octadecanoate), lipid particle (reversible) (No1), encoded by FAA4.
- 0.00079271 prot_P30624 [cytoplasm] + pmet_r_2204_REV [lipid particle] -> CoA [lipid particle] + ATP [lipid particle] + stearate [lipid particle]. fatty-acid--CoA ligase (octadecanoate), lipid particle (reversible) (No2), encoded by FAA1.
- 0.0095785 prot_P30624 [cytoplasm] + pmet_r_2204 [lipid particle] -> diphosphate [lipid particle] + AMP [lipid particle] + stearoyl-CoA [lipid particle]. fatty-acid--CoA ligase (octadecanoate), lipid particle (No2), encoded by FAA1.
- CoA + ATP + oleate -> pmet_r_2205 in the lipid particle. fatty-acid--CoA ligase (octadecenoate), lipid particle (arm), encoded by FAA4 or FAA1.
- 0.0095785 prot_P47912 [cytoplasm] + pmet_r_2205 [lipid particle] -> diphosphate [lipid particle] + AMP [lipid particle] + oleoyl-CoA [lipid particle]. fatty-acid--CoA ligase (octadecenoate), lipid particle (No1), encoded by FAA4.
- diphosphate + AMP + oleoyl-CoA -> pmet_r_2205_REV in the lipid particle. fatty-acid--CoA ligase (octadecenoate), lipid particle (reversible) (arm), encoded by FAA4 or FAA1.
- 0.00079271 prot_P47912 [cytoplasm] + pmet_r_2205_REV [lipid particle] -> CoA [lipid particle] + ATP [lipid particle] + oleate [lipid particle]. fatty-acid--CoA ligase (octadecenoate), lipid particle (reversible) (No1), encoded by FAA4.
- 0.00079271 prot_P30624 [cytoplasm] + pmet_r_2205_REV [lipid particle] -> CoA [lipid particle] + ATP [lipid particle] + oleate [lipid particle]. fatty-acid--CoA ligase (octadecenoate), lipid particle (reversible) (No2), encoded by FAA1.
- 0.0095785 prot_P30624 [cytoplasm] + pmet_r_2205 [lipid particle] -> diphosphate [lipid particle] + AMP [lipid particle] + oleoyl-CoA [lipid particle]. fatty-acid--CoA ligase (octadecenoate), lipid particle (No2), encoded by FAA1.
- ATP [peroxisome] + CoA [peroxisome] + palmitoleate [peroxisome] + 0.0095785 prot_P39518 [cytoplasm] -> AMP [peroxisome] + diphosphate [peroxisome] + palmitoleoyl-CoA(4-) [peroxisome]. fatty-acid--CoA ligase (hexadecenoate), peroxisome (No1), encoded by FAA2.
- AMP [peroxisome] + diphosphate [peroxisome] + palmitoleoyl-CoA(4-) [peroxisome] + 0.00079271 prot_P39518 [cytoplasm] -> ATP [peroxisome] + CoA [peroxisome] + palmitoleate [peroxisome]. fatty-acid--CoA ligase (hexadecenoate), peroxisome (reversible) (No1), encoded by FAA2.
- ATP [peroxisome] + CoA [peroxisome] + stearate [peroxisome] + 0.0095785 prot_P39518 [cytoplasm] -> AMP [peroxisome] + diphosphate [peroxisome] + stearoyl-CoA [peroxisome]. fatty-acid--CoA ligase (octadecanoate), peroxisome (No1), encoded by FAA2.
- AMP [peroxisome] + diphosphate [peroxisome] + stearoyl-CoA [peroxisome] + 0.00079271 prot_P39518 [cytoplasm] -> ATP [peroxisome] + CoA [peroxisome] + stearate [peroxisome]. fatty-acid--CoA ligase (octadecanoate), peroxisome (reversible) (No1), encoded by FAA2.
- ATP [peroxisome] + CoA [peroxisome] + oleate [peroxisome] + 0.0095785 prot_P39518 [cytoplasm] -> AMP [peroxisome] + diphosphate [peroxisome] + oleoyl-CoA [peroxisome]. fatty-acid--CoA ligase (octadecenoate), peroxisome (No1), encoded by FAA2.
- AMP [peroxisome] + diphosphate [peroxisome] + oleoyl-CoA [peroxisome] + 0.00079271 prot_P39518 [cytoplasm] -> ATP [peroxisome] + CoA [peroxisome] + oleate [peroxisome]. fatty-acid--CoA ligase (octadecenoate), peroxisome (reversible) (No1), encoded by FAA2.
- ATP [cell envelope] + CoA [cell envelope] + arachidate [cell envelope] + 0.0095785 prot_P39002 [cytoplasm] -> AMP [cell envelope] + diphosphate [cell envelope] + icosanoyl-CoA [cell envelope]. fatty-acid--CoA ligase (arachidate), cell envelope (No1), encoded by FAA3.
- AMP [cell envelope] + diphosphate [cell envelope] + icosanoyl-CoA [cell envelope] + 0.00079271 prot_P39002 [cytoplasm] -> ATP [cell envelope] + CoA [cell envelope] + arachidate [cell envelope]. fatty-acid--CoA ligase (arachidate), cell envelope (reversible) (No1), encoded by FAA3.
- ATP [cell envelope] + CoA [cell envelope] + behenate [cell envelope] + 0.0095785 prot_P39002 [cytoplasm] -> AMP [cell envelope] + diphosphate [cell envelope] + docosanoyl-CoA [cell envelope]. fatty-acid--CoA ligase (behenate), cell envelope (No1), encoded by FAA3.
- AMP [cell envelope] + diphosphate [cell envelope] + docosanoyl-CoA [cell envelope] + 0.00079271 prot_P39002 [cytoplasm] -> ATP [cell envelope] + CoA [cell envelope] + behenate [cell envelope]. fatty-acid--CoA ligase (behenate), cell envelope (reversible) (No1), encoded by FAA3.
- ATP [cell envelope] + CoA [cell envelope] + lignoceric acid [cell envelope] + 0.0095785 prot_P39002 [cytoplasm] -> AMP [cell envelope] + diphosphate [cell envelope] + tetracosanoyl-CoA [cell envelope]. fatty-acid--CoA ligase (lignoceric acid), cell envelope (No1), encoded by FAA3.
- AMP [cell envelope] + diphosphate [cell envelope] + tetracosanoyl-CoA [cell envelope] + 0.00079271 prot_P39002 [cytoplasm] -> ATP [cell envelope] + CoA [cell envelope] + lignoceric acid [cell envelope]. fatty-acid--CoA ligase (lignoceric acid), cell envelope (reversible) (No1), encoded by FAA3.
- ATP [cell envelope] + CoA [cell envelope] + cerotic acid [cell envelope] + 0.0095785 prot_P39002 [cytoplasm] -> AMP [cell envelope] + diphosphate [cell envelope] + hexacosanoyl-CoA [cell envelope]. fatty-acid--CoA ligase (cerotic acid), cell envelope (No1), encoded by FAA3.
- AMP [cell envelope] + diphosphate [cell envelope] + hexacosanoyl-CoA [cell envelope] + 0.00079271 prot_P39002 [cytoplasm] -> ATP [cell envelope] + CoA [cell envelope] + cerotic acid [cell envelope]. fatty-acid--CoA ligase (cerotic acid), cell envelope (reversible) (No1), encoded by FAA3.

Genes: HFA1, BPL1, ACC1, FAA2, ACP1, MCT1, FAS1, FAS2, CEM1, OAR1, FAA1, FAA4, FAA3

Subsystem: Fatty acid biosynthesis